pyridoxal 5'-phosphate salvage II (plants) in an organism or community that the file does not name
Subsystem of output_orthofinder_from_ec042 (PaulineGHG/aucomana), a genome-scale metabolic model of an organism or community that the file does not name. It holds 5 reactions and 3 genes.

reaction | equation | compartment | EC | gene rule | PMID
pyridoxine kinase | ATP + pyridoxine => H+ + ADP + pyridoxine 5'-phosphate | cytosol | - | (EcHS_A1712) or (EcHS_A2553) | -
pyridoxamine 5'-phosphate oxidase | dioxygen + pyridoxine 5'-phosphate => hydrogen peroxide + pyridoxal 5'-phosphate | cytosol | - | EcHS_A1714 | -
pyridoxine kinase | ATP + pyridoxamine => H+ + ADP + pyridoxamine 5'-phosphate | cytosol | - | (EcHS_A1712) or (EcHS_A2553) | -
pyridoxamine 5'-phosphate oxidase | dioxygen + H2O + pyridoxamine 5'-phosphate => ammonium + hydrogen peroxide + pyridoxal 5'-phosphate | cytosol | - | EcHS_A1714 | -
pyridoxine kinase | pyridoxal + ATP => pyridoxal 5'-phosphate + H+ + ADP | cytosol | - | (EcHS_A1712) or (EcHS_A2553) | -

Genes: EcHS_A1714, EcHS_A1712, EcHS_A2553